Biosynthesis of siderophore group nonribosomal peptides in Escherichia coli Xuzhou21
Subsystem of Path2Models BMID000000142844, a genome-scale metabolic model of Escherichia coli Xuzhou21. It holds 3 reactions and 4 genes.
The model assigns no subsystems; reactions are grouped by the KEGG pathway of their KEGG reaction, so a group may be only a fragment of its pathway. Arrows are two-way because the pipeline did not curate directions.

1. chorismate hydroxymutase (MNXR3070_i), EC 5.4.4.2, 5.4.99.6
   chorismate(2-) ⇌ isochorismate(2-)  (intracellular)
   Genes: CDCO157_0617 or CDCO157_2917

2. Isochorismate pyruvate-hydrolase (MNXR3071_i), EC 3.3.2.1
   H2O + isochorismate(2-) ⇌ 2,3-dihydroxy-2,3-dihydrobenzoate + pyruvate  (intracellular)
   Genes: CDCO157_0619

3. 2,3-dihydro-2,3-dihydroxybenzoate:NAD+ oxidoreductase (MNXR1542_i), EC 1.3.1.28
   H(+) + NADH(2-) + 2,3-dihydroxybenzoate ⇌ 2,3-dihydroxy-2,3-dihydrobenzoate + NAD(+)  (intracellular)
   Genes: CDCO157_0620

Genes: CDCO157_0617, CDCO157_2917, CDCO157_0620, CDCO157_0619